3,8-divinyl-chlorophyllide a biosynthesis I (aerobic, light-dependent) in an organism that the file does not name
Subsystem of halo_metacycmodel_60 (Halo-GEM), a genome-scale metabolic model of an organism that the file does not name. It holds 4 reactions and 4 genes.

1. uroporphyrinogen-III decarboxylase;uroporphyrinogen decarboxylase;uroporphyrinogen III decarboxylase (UROGENDECARBOX-RXN), EC 4.1.1.37
   4 H+ + uroporphyrinogen-III => 4 CO2 + coproporphyrinogen III  (system)
   Genes: g1741

2. coproporphyrinogen III oxidase;coproporphyrinogen-III oxidase (RXN0-1461), EC 1.3.3.3
   coproporphyrinogen III + oxygen + 2 H+ => 2 CO2 + protoporphyrinogen IX + 2 H2O  (system)
   Genes: g2580

3. protoporphyrinogen oxidase;protoporphyrinogen IX oxidase (PROTOPORGENOXI-RXN), EC 1.3.3.4
   3 oxygen + protoporphyrinogen IX => 3 hydrogen peroxide + protoporphyrin IX  (system)
   Genes: g1906

4. magnesium chelatase (RXN1F-20), EC 6.6.1.1
   ATP + Mg2+ + protoporphyrin IX + H2O => ADP + Mg-protoporphyrin + 3 H+ + phosphate  (system)
   Genes: g3455